Path2Models BMID000000140561: Pyrimidine metabolism
Organism: Arcobacter nitrofigilis (strain ATCC 33309 / DSM 7299 / LMG 7604 / NCTC 12251 / CI)
40 reactions and 37 genes.
The model assigns no subsystems; reactions are grouped by the KEGG pathway of their KEGG reaction, so a group may be only a fragment of its pathway. Arrows are two-way because the pipeline did not curate directions.

- UDP + ADP <=> ATP + UMP(2-) in the intracellular. ATP:UMP phosphotransferase (EC 2.7.4.14, 2.7.4.22, 2.7.4.25, 2.7.4.4), encoded by Arnit_0920.
- uracil + 5-phosphoribosyl diphosphate <=> diphosphate(3-) + UMP(2-) in the intracellular. UMP:diphosphate phospho-alpha-D-ribosyltransferase (EC 2.4.2.9), encoded by Arnit_2279.
- orotate + 5-phosphoribosyl diphosphate <=> diphosphate(3-) + orotidine 5'-phosphate(3-) in the intracellular. Orotidine-5'-phosphate:diphosphate phospho-alpha-D-ribosyl-transferase (EC 2.4.2.10), encoded by Arnit_3055.
- H(+) + orotidine 5'-phosphate(3-) <=> CO(2) + UMP(2-) in the intracellular. orotidine-5'-phosphate carboxy-lyase (UMP-forming) (EC 4.1.1.23), encoded by Arnit_2286.
- H2O + UMP(2-) <=> uridine + phosphate in the intracellular. Uridine 5'-monophosphate phosphohydrolase (EC 3.1.3.1, 3.1.3.2, 3.1.3.25, 3.1.3.31, 3.1.3.5, 3.1.4.16), encoded by Arnit_3039.
- H(+) + diphosphate(3-) + UMP(2-) <=> UTP (3-) + H2O in the intracellular. Uridine triphosphate pyrophosphohydrolase (EC 3.1.3.31, 3.1.4.1, 3.6.1.19, 3.6.1.23, 3.6.1.8, 3.6.1.9), encoded by Arnit_0821.
- diphosphate(3-) + A 3'-phosphopolynucleotide <=> UTP (3-) + A 3'-phosphopolynucleotide in the intracellular. UTP:RNA uridylyltransferase (EC 2.7.7.48, 2.7.7.52, 2.7.7.6), encoded by Arnit_0919 or Arnit_1428 or Arnit_2616 or Arnit_2617.
- UDP + A 3'-phosphopolynucleotide <=> A 3'-phosphopolynucleotide + phosphate in the intracellular. polyribonucleotide:phosphate uridylyltransferase (EC 2.7.7.8), encoded by Arnit_1772.
- A 3'-phosphopolynucleotide + CTP(3-) <=> diphosphate(3-) + A 3'-phosphopolynucleotide in the intracellular. CTP:RNA cytidylyltransferase (DNA-directed) (EC 2.7.7.48, 2.7.7.6), encoded by Arnit_0919 or Arnit_1428 or Arnit_2616 or Arnit_2617.
- CDP + A 3'-phosphopolynucleotide <=> A 3'-phosphopolynucleotide + phosphate in the intracellular. polyribonucleotide:phosphate cytidylyltransferase (EC 2.7.7.8), encoded by Arnit_1772.
- diphosphate(3-) + DNA <=> dCTP(3-) + DNA in the intracellular. Deoxycytidine triphosphate:DNA deoxynucleotidyltransferase (DNA-directed) (EC 2.7.7.7), encoded by Arnit_0002 or Arnit_0759 or Arnit_1658 or Arnit_1731 or Arnit_2158 or Arnit_2267 or Arnit_2735 or Arnit_2834 or Arnit_3038.
- thioredoxin + CTP(3-) <=> thioredoxin disulfide + H2O + dCTP(3-) in the intracellular. 2'-Deoxyuridine 5'-triphosphate:oxydized-thioredoxin 2'-oxidoreductase (EC 1.17.4.2), encoded by Arnit_1667.
- H(+) + ATP + dCDP <=> dCTP(3-) + ADP in the intracellular. ATP:dCDP phosphotransferase (EC 2.7.4.6), encoded by Arnit_2748.
- thioredoxin + UDP <=> thioredoxin disulfide + H2O + dUDP in the intracellular. 2'-Deoxyuridine 5'-diphosphate:oxidized-thioredoxin 2'-oxidoreductase (EC 1.17.4.1), encoded by Arnit_0090 or Arnit_0091.
- H(+) + ATP + dUDP <=> dUTP(3-) + ADP in the intracellular. ATP:dUDP phosphotransferase (EC 2.7.4.6), encoded by Arnit_2748.
- thioredoxin disulfide + H2O + dUTP(3-) <=> UTP (3-) + thioredoxin in the intracellular. 2'-Deoxyuridine 5'-triphosphate:oxydized-thioredoxin 2'-oxidoreductase (EC 1.17.4.2), encoded by Arnit_1667.
- H(+) + thioredoxin disulfide + NADPH <=> thioredoxin + NADP(+) in the intracellular. NADPH:oxidized-thioredoxin oxidoreductase (EC 1.6.4.5, 1.8.1.9), encoded by Arnit_0019 or Arnit_0441 or Arnit_0449.
- thioredoxin + CDP <=> thioredoxin disulfide + H2O + dCDP in the intracellular. 2'-Deoxycytidine diphosphate:oxidized-thioredoxin 2'-oxidoreductase (EC 1.17.4.1), encoded by Arnit_0090 or Arnit_0091.
- H(+) + UDP + ATP <=> UTP (3-) + ADP in the intracellular. ATP:UDP phosphotransferase (EC 2.7.4.6), encoded by Arnit_2748.
- 2 H(+) + CTP(3-) + ADP + phosphate <=> UTP (3-) + NH4(+) + ATP in the intracellular. UTP:ammonia ligase (ADP-forming) (EC 6.3.4.2), encoded by Arnit_3028.
- H(+) + H2O + cytosine <=> NH4(+) + uracil in the intracellular. Cytosine aminohydrolase (EC 3.5.4.1), encoded by Arnit_2107.
- H(+) + H2O + dCMP(2-) <=> NH4(+) + dUMP in the intracellular. dCMP aminohydrolase (EC 3.5.4.12, 3.5.4.14), encoded by Arnit_0131.
- dUDP + ADP <=> dUMP + ATP in the intracellular. ATP:dUMP phosphotransferase (EC 2.7.4.14, 2.7.4.22, 2.7.4.25, 2.7.4.4, 2.7.4.9, 2.7.4.-), encoded by Arnit_1966.
- (6R)-5,10-methylenetetrahydrofolate + dUMP <=> dTMP + dihydrofolate(2-) in the intracellular. 5,10-Methylenetetrahydrofolate:dUMP C-methyltransferase (EC 2.1.1.45), encoded by Arnit_2698.
- dTDP + ADP <=> dTMP + ATP in the intracellular. ATP:dTMP phosphotransferase (EC 2.7.4.12, 2.7.4.9), encoded by Arnit_1966.
- H2O + dTMP <=> thymidine + phosphate in the intracellular. Thymidylate 5'-phosphohydrolase (EC 3.1.3.35, 3.1.3.5), encoded by Arnit_3039.
- H2O + dUTP(3-) <=> H(+) + diphosphate(3-) + dUMP in the intracellular. dUTP nucleotidohydrolase (EC 3.6.1.19, 3.6.1.23), encoded by Arnit_0821.
- diphosphate(3-) + DNA <=> dTTP(3-) + DNA in the intracellular. deoxythymidine triphosphate:DNA deoxynucleotidyltransferase (DNA-directed) (EC 2.7.7.7), encoded by Arnit_0002 or Arnit_0759 or Arnit_1658 or Arnit_1731 or Arnit_2158 or Arnit_2267 or Arnit_2735 or Arnit_2834 or Arnit_3038.
- H(+) + dTDP + ATP <=> dTTP(3-) + ADP in the intracellular. ATP:dTDP phosphotransferase (EC 2.7.4.6), encoded by Arnit_2748.
- H(+) + H2O + 5-methylcytosine <=> NH4(+) + thymine in the intracellular. 5-Methylcytosine aminohydrolase (EC 3.5.4.1), encoded by Arnit_2107.
- 2 H(+) + CTP(3-) + ADP + L-glutamate + phosphate <=> UTP (3-) + H2O + ATP + L-glutamine zwitterion in the intracellular. UTP:L-glutamine amido-ligase (ADP-forming) (EC 6.3.4.2), encoded by Arnit_3028.
- H2O + 2 ATP + L-glutamine zwitterion + bicarbonate <=> 2 H(+) + carbamoyl phosphate(2-) + 2 ADP + L-glutamate + phosphate in the intracellular. hydrogen-carbonate:L-glutamine amido-ligase (ADP-forming, carbamate-phosphorylating) (EC 6.3.5.5), encoded by Arnit_0240 or Arnit_1481.
- H(+) + N-carbamoyl-L-aspartate(2-) + phosphate <=> carbamoyl phosphate(2-) + L-aspartate(1-) in the intracellular. carbamoyl-phosphate:L-aspartate carbamoyltransferase (EC 2.1.3.2), encoded by Arnit_2760.
- orotate + succinate(2-) <=> (S)-dihydroorotate + fumarate(2-) in the intracellular. (S)-dihydroorotate:fumarate oxidoreductase (EC 1.3.98.1), encoded by Arnit_2124.
- H2O + (S)-dihydroorotate <=> H(+) + N-carbamoyl-L-aspartate(2-) in the intracellular. (S)-dihydroorotate amidohydrolase (EC 3.5.2.3), encoded by Arnit_2883.
- orotate + a quinol <=> a quinone + (S)-dihydroorotate in the intracellular. (S)-dihydroorotate:quinone oxidoreductase (EC 1.3.5.2), encoded by Arnit_2124.
- H(+) + NADH(2-) + orotate <=> (S)-dihydroorotate + NAD(+) in the intracellular. (S)-dihydroorotate:NAD+ oxidoreductase (EC 1.3.1.14, 1.3.3.2, 1.3.99.11), encoded by Arnit_2124.
- H(+) + CDP + ATP <=> CTP(3-) + ADP in the intracellular. ATP:CDP phosphotransferase (EC 2.7.4.3, 2.7.4.6), encoded by Arnit_2748.
- H2O + CMP <=> cytidine + phosphate in the intracellular. Cytidine-5'-monophosphate phosphohydrolase (EC 3.1.3.1, 3.1.3.2, 3.1.3.5), encoded by Arnit_3039.
- H2O + dCMP(2-) <=> 2'-deoxycytidine + phosphate in the intracellular. 2'-Deoxycytidine 5'-monophosphate phosphohydrolase (EC 3.1.3.-, 3.1.3.5), encoded by Arnit_3039.

Genes: Arnit_0090, Arnit_0091, Arnit_0920, Arnit_0240, Arnit_1481, Arnit_2760, Arnit_2883, Arnit_2124, Arnit_3055, Arnit_1772, Arnit_0919, Arnit_1428, Arnit_2616, Arnit_2617, Arnit_2748, Arnit_3028, Arnit_2279, Arnit_3039, Arnit_2107, Arnit_0019, Arnit_0441, Arnit_0449, Arnit_1667, Arnit_0002, Arnit_0759, Arnit_1658, Arnit_1731, Arnit_2158, Arnit_2267, Arnit_2735, Arnit_2834, Arnit_3038, Arnit_0131, Arnit_1966, Arnit_2698, Arnit_2286, Arnit_0821